1-Acyl-sn-glycero-3-phosphoethanolamine (N-C18:0) metabolism (SMP0677208)

Organism: Escherichia coli (strain SE11)
Category: Metabolite Pathway / Metabolic
Propagated by homology from SMP0653491

Summary:
The metabolism of 1-Acyl-sn-glycero-3-phosphoethanolamine compounds represents a tightly coordinated sequence of biosynthetic and degradative processes that connect lipid metabolism with central carbon pathways such as glycolysis. The pathway typically begins with the formation of glycerol 3-phosphate, generated through the NADPH-dependent reduction of dihydroxyacetone phosphate (DHAP) by glycerol-3-phosphate dehydrogenase, linking the lipid pathway to glycolytic intermediates. This glycerol 3-phosphate then serves as a foundational scaffold for phospholipid biosynthesis. In the first acylation step, glycerol-3-phosphate acyltransferase transfers an acyl group from a corresponding acyl-CoA (such as lauroyl-, myristoyl-, or palmitoyl-CoA) to the sn-1 position, producing a lysophosphatidic acid (LysoPA) species. A second acyl chain, typically unsaturated, is added at the sn-2 position by 1-acylglycerol-3-phosphate O-acyltransferase, forming a fully acylated phosphatidic acid (PA). This PA is then activated by CDP-diglyceride synthetase using cytidine triphosphate (CTP) to yield CDP-diacylglycerol (CDP-DG), a key intermediate in the biosynthesis of phospholipids. Through the action of phosphatidylserine synthase, L-serine is incorporated to form phosphatidylserine (PS), which is subsequently decarboxylated by phosphatidylserine decarboxylase to produce phosphatidylethanolamine (PE). This PE can then undergo N-acylation of its ethanolamine headgroup, catalyzed by phospholipase A1, which transfers an additional acyl group (often saturated) from an acyl-CoA to form 1-Acyl-sn-glycero-3-phosphoethanolamine (N-acyl-PE). At this point, the N-acyl-PE molecule may function as a membrane-associated signaling or structural lipid. However, it can also be routed back into central metabolism. Glycerophosphoryl diester phosphodiesterase hydrolyzes the compound to yield 1-acyl-sn-glycerol 3-phosphate, ethanolamine, and a proton. The liberated ethanolamine is further catabolized by ethanolamine ammonia-lyase, which converts it into acetaldehyde and ammonia. Acetaldehyde is then oxidized by acetaldehyde dehydrogenase in the presence of NAD⁺ and Coenzyme A to form acetyl-CoA, a core metabolic intermediate that feeds directly into the TCA cycle or glycolysis via the acetyl-CoA.